AGORA2 Escherichia coli FRIK2001: Nitrogen metabolism
Organism: Escherichia coli FRIK2001
7 reactions and 6 genes.

reaction | equation | compartment | EC | gene rule | PMID
CBMTHL: carbamate hydro-lyase | Cyanate + Water => Carbamate | cytosol | 4.2.1.104 | WP_000616247.1 or BD69_RS04575 | -
CBMTHL2: carbamate hydro-lyase | Carbamate + 2 proton <=> Carbon dioxide + Ammonium | cytosol | 4.2.1.104 | WP_000616247.1 or BD69_RS04575 | -
CYNTCNL: Cyanate C-N-lyase | Cyanate + proton + Bicarbonate <=> Carbamate + Carbon dioxide | cytosol | - | BD69_RS04575 or WP_000616247.1 | -
HAMNOR: NADH:hydroxylamine oxidoreductase | Water + Nicotinamide adenine dinucleotide + Ammonium <=> 2 proton + Hydroxylamine + Nicotinamide adenine dinucleotide - reduced | cytosol | - | WP_000458817.1 or BD69_RS07640 | -
NODOx: nitric oxide dioxygenase | Nicotinamide adenine dinucleotide - reduced + 2 Nitric oxide + 2 O2 => proton + Nicotinamide adenine dinucleotide + 2 Nitrate | cytosol | 1.14.12.17 | 1005479.3.3846_88.peg | -
NODOy: nitric oxide dioxygenase | Nicotinamide adenine dinucleotide phosphate - reduced + 2 Nitric oxide + 2 O2 => proton + Nicotinamide adenine dinucleotide phosphate + 2 Nitrate | cytosol | 1.14.12.17 | 1005479.3.3846_88.peg | -
UGLYCH: Ureidoglycolate hydrolase | Water + 2 proton + (-)-Ureidoglycolate => Carbon dioxide + glyoxylate + 2 Ammonium | cytosol | 3.5.3.19 | BD69_RS05475 | -

Genes: WP_000616247.1, BD69_RS04575, WP_000458817.1, BD69_RS07640, 1005479.3.3846_88.peg, BD69_RS05475